B_wexlerae (DriesClose/Validation-PaRMMoSaHN): succinate to cytochrome bo oxidase electron transfer
Organism: an organism or community that the file does not name
6 reactions and 3 genes.

- Fumarate + Menaquinol 8 => Succinate + Menaquinone 8 in the cytosol. fumarate reductase (EC 1.3.5.1), encoded by (KMAKEL_05360 or KMAKEL_16890) and KMAKEL_10790.
- Succinate + Ubiquinone-8 => Fumarate + Ubiquinol-8 in the cytosol. fumarate reductase complex (i.e. FRD, involved in anaerobic respiration, repressed in aerobic respiration) (EC 1.3.5.1), encoded by KMAKEL_05360 or KMAKEL_16890.
- Fumarate + 2-Demethylmenaquinol 8 => Succinate + 2-Demethylmenaquinone 8 in the cytosol. fumarate reductase (EC 1.3.5.1), encoded by (KMAKEL_05360 or KMAKEL_16890) and KMAKEL_10790.
- Succinate + Ubiquinone-6 => Fumarate + Ubiquinol-6 in the cytosol. Succinic dehydrogenase (EC 1.3.5.1), encoded by KMAKEL_05360 or KMAKEL_16890.
- Fumarate [cytosol] + mql7 [extracellular space] <=> Succinate [cytosol] + Menaquinone 7 [extracellular space]. succinate dehydrogenase (menaquinol 7:0 proton) (EC 1.3.5.1), encoded by (KMAKEL_05360 or KMAKEL_16890) and KMAKEL_10790.
- Fumarate [cytosol] + methymenaquinol 7 [extracellular space] => Succinate [cytosol] + methylmenaquinone 7 [extracellular space]. succinate dehydrogenase (methylmenaquinol 7: 0proton) (EC 1.3.5.1), encoded by (KMAKEL_05360 or KMAKEL_16890) and KMAKEL_10790.